A KEGG organism pathway
Organism: Caldicellulosiruptor acetigenus I77R1B (Prokaryotes > Bacteria > other Bacillota > Caldicellulosiruptor)
Projected from a reference pathway through KEGG orthologs, so not all of it need apply to this organism.

Reactions:
* UDP-glucose => UDP-glucuronate. UDP-glucose + H2O + 2 NAD+ <=> UDP-glucuronate + 2 NADH + 2 H+ (R00286, EC 1.1.1.22). Catalysed by UDPglucose 6-dehydrogenase: Calkr_2446.
* L-Xylulose 5-phosphate => L-Ribulose 5-phosphate. L-Ribulose 5-phosphate <=> L-Xylulose 5-phosphate (R03244, EC 5.1.3.22). Catalysed by L-ribulose-5-phosphate 3-epimerase: Calkr_2364.

The pathway described above: Ascorbate and aldarate metabolism - Caldicellulosiruptor acetigenus I77R1B
KEGG pathway cki00053
Class: Metabolism > Carbohydrate metabolism
